Transport in Geobacter pickeringii
Subsystem of KBase model GCF_000817955.1, a genome-scale metabolic model of Geobacter pickeringii. It holds 44 reactions and 28 genes.
The model file names no subsystems; reactions are grouped by the subsystem or pathway that their identifiers have in BiGG, VMH, KEGG or MetaCyc, so a group may be only a fragment of its pathway.

reaction | equation | compartment | EC | gene rule | PMID
L-methionine R-oxide transport via ABC system | H2O [cytosol] + ATP [cytosol] + L-methionine R-oxide [extracellular space] => ADP [cytosol] + Phosphate [cytosol] + H+ [cytosol] + L-methionine R-oxide [cytosol] | several | - | GPICK_RS01500 and GPICK_RS01505 | -
Lead (Pb+2) ABC transporter | H2O [cytosol] + ATP [cytosol] + Pb [cytosol] => ADP [cytosol] + Phosphate [cytosol] + H+ [cytosol] + Pb [extracellular space] | several | - | GPICK_RS09790 and GPICK_RS11565 | -
oligopeptide-transporting ATPase | H2O [cytosol] + ATP [cytosol] + L-alanylglycine [extracellular space] => ADP [cytosol] + Phosphate [cytosol] + H+ [cytosol] + L-alanylglycine [cytosol] | several | 3.6.3.23, 3.A.1.5.- | GPICK_RS03640 or (GPICK_RS10690 and GPICK_RS07575) | -
Dipeptide transport via ABC system (ala-thr) | H2O [cytosol] + ATP [cytosol] + ala-L-Thr-L [extracellular space] => ADP [cytosol] + Phosphate [cytosol] + H+ [cytosol] + ala-L-Thr-L [cytosol] | several | 3.A.1.5.- | GPICK_RS03640 or (GPICK_RS10690 and GPICK_RS07575) | -
phosphate ABC transporter permease protein | PPi [cytosol] + H+ [cytosol] => PPi [extracellular space] + H+ [extracellular space] | several | - | GPICK_RS14335 | -
Dipeptide transport via ABC system (ala-glu) | H2O [cytosol] + ATP [cytosol] + ala-L-glu-L [extracellular space] => ADP [cytosol] + Phosphate [cytosol] + H+ [cytosol] + ala-L-glu-L [cytosol] | several | 3.A.1.5.- | GPICK_RS03640 or (GPICK_RS10690 and GPICK_RS07575) | -
salicin transport via PEP:Pyr PTS | Phosphoenolpyruvate [cytosol] + Salicin [extracellular space] <=> Pyruvate [cytosol] + Salicin-6P [cytosol] | several | - | GPICK_RS06200 and GPICK_RS05890 | -
oligopeptide-transporting ATPase | H2O [cytosol] + ATP [cytosol] + Cys-Gly [extracellular space] => ADP [cytosol] + Phosphate [cytosol] + H+ [cytosol] + Cys-Gly [cytosol] | several | 3.6.3.23, 3.A.1.5.- | GPICK_RS03640 or (GPICK_RS10690 and GPICK_RS07575) | -
Ammonia transport via diffusion | NH3 [extracellular space] <=> NH3 [cytosol] | several | - | GPICK_RS12125 and GPICK_RS10010 | -
hexanesulfonate transport via ABC system | H2O [cytosol] + ATP [cytosol] + hexanesulfonate [extracellular space] => ADP [cytosol] + Phosphate [cytosol] + H+ [cytosol] + hexanesulfonate [cytosol] | several | - | GPICK_RS01185 and GPICK_RS01120 | -
oligopeptide-transporting ATPase | H2O [cytosol] + ATP [cytosol] + Gly-Met [extracellular space] => ADP [cytosol] + Phosphate [cytosol] + H+ [cytosol] + Gly-Met [cytosol] | several | 3.6.3.23, 3.A.1.5.- | GPICK_RS03640 or (GPICK_RS10690 and GPICK_RS07575) | -
cytochrome oxidase bo3 (ubiquinol-8: 2.5 protons) | 0.5 O2 [cytosol] + 2.5 H+ [cytosol] + Ubiquinol-8 [cytosol] => H2O [cytosol] + 2.5 H+ [extracellular space] + Ubiquinone-8 [cytosol] | several | - | (GPICK_RS07305 and GPICK_RS07310) or GPICK_RS05930 or (GPICK_RS07355 and GPICK_RS07350) | -
oligopeptide-transporting ATPase | H2O [cytosol] + ATP [cytosol] + ala-L-asp-L [extracellular space] => ADP [cytosol] + Phosphate [cytosol] + H+ [cytosol] + ala-L-asp-L [cytosol] | several | 3.6.3.23, 3.A.1.5.- | GPICK_RS03640 or (GPICK_RS10690 and GPICK_RS07575) | -
Gly-Phe ABC transporters | H2O [cytosol] + ATP [cytosol] + Gly-Phe [extracellular space] => ADP [cytosol] + Phosphate [cytosol] + H+ [cytosol] + Gly-Phe [cytosol] | several | 3.A.1.5.- | GPICK_RS03640 or (GPICK_RS10690 and GPICK_RS07575) | -
Gly-Cys ABC transporters | H2O [cytosol] + ATP [cytosol] + Gly-Cys [extracellular space] => ADP [cytosol] + Phosphate [cytosol] + H+ [cytosol] + Gly-Cys [cytosol] | several | 3.A.1.5.- | GPICK_RS03640 or (GPICK_RS10690 and GPICK_RS07575) | -
oligopeptide-transporting ATPase | H2O [cytosol] + ATP [cytosol] + Gly-Gln [extracellular space] => ADP [cytosol] + Phosphate [cytosol] + H+ [cytosol] + Gly-Gln [cytosol] | several | 3.6.3.23, 3.A.1.5.- | GPICK_RS03640 or (GPICK_RS10690 and GPICK_RS07575) | -
Inorganic phosphate transporter | Phosphate [cytosol] + H+ [cytosol] => Phosphate [extracellular space] + H+ [extracellular space] | several | 2.A.20.-.- | GPICK_RS14335 | -
ZN2t4 | Zn2+ [cytosol] + H+ [extracellular space] + K+ [extracellular space] <=> Zn2+ [extracellular space] + H+ [cytosol] + K+ [cytosol] | several | - | GPICK_RS14045 | -
Gly-Try ABC transporters | H2O [cytosol] + ATP [cytosol] + Gly-Tyr [extracellular space] => ADP [cytosol] + Phosphate [cytosol] + H+ [cytosol] + Gly-Tyr [cytosol] | several | 3.A.1.5.- | GPICK_RS03640 or (GPICK_RS10690 and GPICK_RS07575) | -
Proton sodium antiport | H+ [cytosol] + Na+ [extracellular space] <=> H+ [extracellular space] + Na+ [cytosol] | several | - | GPICK_RS11725 | -
cobalt transport in/out via permease (no H+) | Co2+ [cytosol] <=> Co2+ [extracellular space] | several | - | GPICK_RS10795 | -
L-methionine S-oxide transport via ABC system | H2O [cytosol] + ATP [cytosol] + L-Methionine S-oxide [extracellular space] => ADP [cytosol] + Phosphate [cytosol] + H+ [cytosol] + L-Methionine S-oxide [cytosol] | several | - | GPICK_RS01500 and GPICK_RS01505 | -
chlorideion transport out via diffusion | Cl- [cytosol] <=> Cl- [extracellular space] | several | - | GPICK_RS11720 | -
oligopeptide-transporting ATPase | H2O [cytosol] + ATP [cytosol] + Ala-Leu [extracellular space] => ADP [cytosol] + Phosphate [cytosol] + H+ [cytosol] + Ala-Leu [cytosol] | several | 3.6.3.23, 3.A.1.5.- | GPICK_RS03640 or (GPICK_RS10690 and GPICK_RS07575) | -
nitrate-transporting ATPase | H2O [cytosol] + ATP [cytosol] + Nitrate [extracellular space] => ADP [cytosol] + Phosphate [cytosol] + H+ [cytosol] + Nitrate [cytosol] | several | 3.6.3.26, 7.3.2.e | GPICK_RS01005 | -
cadminum transport out via antiport | H+ [extracellular space] + K+ [extracellular space] + Cd2+ [cytosol] <=> H+ [cytosol] + K+ [cytosol] + Cd2+ [extracellular space] | several | - | GPICK_RS14045 | -
cysteate transport via ABC system | H2O [cytosol] + ATP [cytosol] + L-Cysteate [extracellular space] => ADP [cytosol] + Phosphate [cytosol] + H+ [cytosol] + L-Cysteate [cytosol] | several | - | GPICK_RS01185 and GPICK_RS01120 | -
oligopeptide-transporting ATPase | H2O [cytosol] + ATP [cytosol] + gly-asp-L [extracellular space] => ADP [cytosol] + Phosphate [cytosol] + H+ [cytosol] + gly-asp-L [cytosol] | several | 3.6.3.23 | GPICK_RS03640 or (GPICK_RS10690 and GPICK_RS07575) | -
MOPS transport via ABC system | H2O [cytosol] + ATP [cytosol] + MOPS [extracellular space] => ADP [cytosol] + Phosphate [cytosol] + H+ [cytosol] + MOPS [cytosol] | several | - | GPICK_RS01185 and GPICK_RS01120 | -
Hypoxanthine ion-coupled transport | H+ [extracellular space] + HYXN [extracellular space] <=> H+ [cytosol] + HYXN [cytosol] | several | - | GPICK_RS11220 | -
Dipeptide transport via ABC system (gly-pro-L) | H2O [cytosol] + ATP [cytosol] + gly-pro-L [extracellular space] => ADP [cytosol] + Phosphate [cytosol] + H+ [cytosol] + gly-pro-L [cytosol] | several | 3.A.1.5.- | GPICK_RS03640 or (GPICK_RS10690 and GPICK_RS07575) | -
cytochrome-c oxidase (H+/e- = 2) | 0.5 O2 [cytosol] + 6 H+ [cytosol] + 2 Cytochrome c2+ [cytosol] <=> H2O [cytosol] + 4 H+ [extracellular space] + 2 Cytochrome c3+ [cytosol] | several | 1.9.3.1 | GPICK_RS14415 and GPICK_RS14410 and GPICK_RS14420 | -
Gly-Leu ABC transporters | H2O [cytosol] + ATP [cytosol] + Gly-Leu [extracellular space] => ADP [cytosol] + Phosphate [cytosol] + H+ [cytosol] + Gly-Leu [cytosol] | several | 3.A.1.5.- | GPICK_RS03640 or (GPICK_RS10690 and GPICK_RS07575) | -
O2 transport via diffusion | O2 [extracellular space] <=> O2 [cytosol] | several | - | - | -
Dipeptide transport via ABC system (gly-glu) | H2O [cytosol] + ATP [cytosol] + gly-glu-L [extracellular space] => ADP [cytosol] + Phosphate [cytosol] + H+ [cytosol] + gly-glu-L [cytosol] | several | - | GPICK_RS03640 or (GPICK_RS10690 and GPICK_RS07575) | -
oligopeptide-transporting ATPase | H2O [cytosol] + ATP [cytosol] + Ala-Gln [extracellular space] => ADP [cytosol] + Phosphate [cytosol] + H+ [cytosol] + Ala-Gln [cytosol] | several | 3.6.3.23, 3.A.1.5.- | GPICK_RS03640 or (GPICK_RS10690 and GPICK_RS07575) | -
Dipeptide transport via ABC system (met-ala) | H2O [cytosol] + ATP [cytosol] + met-L-ala-L [extracellular space] => ADP [cytosol] + Phosphate [cytosol] + H+ [cytosol] + met-L-ala-L [cytosol] | several | 3.A.1.5.- | GPICK_RS03640 or (GPICK_RS10690 and GPICK_RS07575) | -
Dipeptide transport via ABC system (gly-asn) | H2O [cytosol] + ATP [cytosol] + gly-asn-L [extracellular space] => ADP [cytosol] + Phosphate [cytosol] + H+ [cytosol] + gly-asn-L [cytosol] | several | 3.A.1.5.- | GPICK_RS03640 or (GPICK_RS10690 and GPICK_RS07575) | -
oligopeptide-transporting ATPase | H2O [cytosol] + ATP [cytosol] + Ala-His [extracellular space] => ADP [cytosol] + Phosphate [cytosol] + H+ [cytosol] + Ala-His [cytosol] | several | 3.6.3.23, 3.A.1.5.- | GPICK_RS03640 or (GPICK_RS10690 and GPICK_RS07575) | -
CO2 transporter via diffusion | CO2 [extracellular space] <=> CO2 [cytosol] | several | - | - | -
Copper transport via ABC system | H2O [cytosol] + ATP [cytosol] + Cu2+ [extracellular space] => ADP [cytosol] + Phosphate [cytosol] + Cu2+ [cytosol] + H+ [cytosol] | several | - | GPICK_RS09790 and GPICK_RS11565 | -
Copper-transporting ATPase | H2O [cytosol] + ATP [cytosol] + Cu2+ [cytosol] => ADP [cytosol] + Phosphate [cytosol] + Cu2+ [extracellular space] + H+ [cytosol] | several | 3.6.3.-, 3.6.3.4, 3.A.3.-.- | GPICK_RS09790 and GPICK_RS11565 | -
Mg2+-importing ATPase | H2O [cytosol] + ATP [cytosol] + Mg [extracellular space] => ADP [cytosol] + Phosphate [cytosol] + H+ [cytosol] + Mg [cytosol] | several | 3.6.3.2, 7.2.2.m | - | -
magnesium transport in/out via permease (no H+) | Mg [cytosol] <=> Mg [extracellular space] | several | 1.A.35.-.- | GPICK_RS10795 | -

Genes: GPICK_RS01500, GPICK_RS01505, GPICK_RS09790, GPICK_RS11565, GPICK_RS03640, GPICK_RS10690, GPICK_RS07575, GPICK_RS14335, GPICK_RS06200, GPICK_RS05890, GPICK_RS12125, GPICK_RS10010, GPICK_RS01185, GPICK_RS01120, GPICK_RS07305, GPICK_RS07310, GPICK_RS05930, GPICK_RS07355, GPICK_RS07350, GPICK_RS14045, GPICK_RS11725, GPICK_RS10795, GPICK_RS11720, GPICK_RS01005, GPICK_RS11220, GPICK_RS14415, GPICK_RS14410, GPICK_RS14420